acrylate degradation II in Hyphomicrobium nitrativorans
Subsystem of Hyphomicrobium-nitrativorans (paromita98/RECONSTRUCTION-OF-GENOME-SCALE-METABOLIC-MODEL), a genome-scale metabolic model of Hyphomicrobium nitrativorans. It holds 4 reactions and 2 genes.

1. Propanoate:CoA ligase (AMP-forming), EC 6.2.1.17
   ATP + CoA + Propionate → H+ + AMP + PPi + Propionyl-CoA  (cytosol)
   Genes: NC_022997_1_256853_254916

2. ATP:propanoate adenylyltransferase, EC 6.2.1.17
   ATP + Propionate → PPi + Propionyladenylate  (cytosol)
   Genes: NC_022997_1_256853_254916

3. Propionyladenylate:CoA propionyltransferase, EC 6.2.1.17
   CoA + Propionyladenylate → H+ + AMP + Propionyl-CoA  (cytosol)
   Genes: NC_022997_1_256853_254916

4. 3-Hydroxypropionyl-CoA hydro-lyase, EC 4.2.1.17
   3-Hydroxypropanoyl-CoA ⇌ H2O + Acrylyl-CoA  (cytosol)
   Genes: NC_022997_1_2403845_2401908

Genes: NC_022997_1_256853_254916, NC_022997_1_2403845_2401908